Starch and sucrose metabolism in Enterococcus faecalis T7
Subsystem of AGORA2 Enterococcus faecalis T7, a genome-scale metabolic model of Enterococcus faecalis T7, version 2.01. It holds 10 reactions and 10 genes.

1. 1,4-beta-D-Glucan glucohydrolase, EC 3.2.1.21
   cellobiose + H2O => 2 D-glucose  (cytosol)
   Genes: WUE_RS11950 or WUE_RS11975 or WUE_RS13415 or WUE_RS10825

2. beta-glucosidase (methyl-alpha-D-glucoside), EC 3.2.1.21
   H2O + alpha-Methyl-D-glucoside <=> D-glucose + methanol  (cytosol)
   Genes: WUE_RS11975 or WUE_RS11950 or WUE_RS10825 or WUE_RS13415

3. beta-glucosidase, EC 3.2.1.21
   H2O + beta-Methylglucoside <=> D-glucose + methanol  (cytosol)
   Genes: WUE_RS10825 or WUE_RS13415 or WUE_RS11975 or WUE_RS11950

4. Maltose phosphorylase, EC 2.4.1.8
   Maltose + phosphate <=> beta D-Glucose 1-phosphate + D-glucose  (cytosol)
   Genes: WUE_RS10525 and unknown gene

5. alpha,alpha-Trehalose:orthophosphate beta-D-glucosyltransferase, EC 2.4.1.64
   phosphate + Trehalose <=> beta D-Glucose 1-phosphate + D-glucose  (cytosol)
   Genes: WUE_RS10525 and unknown gene

6. beta-fructofuranosidase, EC 3.2.1.26
   H2O + Sucrose 6-phosphate => D-Fructose + D-Glucose 6-phosphate  (cytosol)

7. trehalose 6-phosphate:phosphate b-D-glucosyltransferase, EC 2.4.1.216
   phosphate + alpha,alpha-Trehalose 6-phosphate <=> D-Glucose 1-phosphate + D-Glucose 6-phosphate  (cytosol)
   Genes: WUE_RS07575

8. Alpha-Glucosidase, EC 3.2.1.20
   H2O + Maltose => 2 D-glucose  (cytosol)
   Genes: WUE_RS12515

9. maltose-6-phosphate hydrolase, EC 3.2.1.122
   H2O + Maltose 6-phosphate => D-Glucose 6-phosphate + D-glucose  (cytosol)

10. maltose O-acetyltransferase, EC 2.3.1.79
   Acetyl-CoA + Maltose <=> Acetyl-maltose + CoA  (cytosol)
   Genes: WUE_RS05515 or WUE_RS06570 or WUE_RS11120